Organism: Bos taurus
Category: Metabolite Pathway / Metabolic
Propagated by homology from SMP0016697

Description:
A triglyceride (TG, triacylglycerol, TAG, or triacylglyceride) is an ester derived from glycerol and three fatty acids. Triglycerides are the main constituents of body fat in humans and other animals, as well as vegetable fat. They are also present in the blood to enable the bidirectional transference of adipose fat and blood glucose from the liver, and are a major component of human skin oils. (Wikipedia) De novo biosynthesis of triglycerides is also known as the phosphatidic acid pathway, and it is mainly associated with the liver and adipose tissue. All membrane-localized enzymes are coloured dark green in the image. First, dihydroxyacetone phosphate (or glycerone phosphate) from glycolysis is used by the cytosolic enzyme glycerol-3-phosphate dehydrogenase [NAD(+)] to synthesize sn-glycerol 3-phosphate. Second, the mitochondrial outer membrane enzyme glycerol-3-phosphate acyltransferase esterifies an acyl-group to the sn-1 position of sn-glycerol 3-phosphate to form 1-acyl-sn-glycerol 3-phosphate (lysophosphatidic acid or LPA). The next three steps are localized to the endoplasmic reticulum membrane. The enzyme 1-acyl-sn-glycerol-3-phosphate acyltransferase converts LPA into phosphatidic acid (1,2-diacyl-sn-glycerol 3-phosphate) by esterifying an acyl-group to the sn-2 position of the glycerol backbone. Next, magnesium-dependent phosphatidate phosphatase catalyzes the conversion of phosphatidic acid into diacylglycerol. Last, the enzyme diacylglycerol O-acyltransferase synthesizes triacylglycerol from diacylglycerol and a fatty acyl-CoA.

Reactions among these elements:
1. Dihydroxyacetone phosphate + NADH => Glycerol 3-phosphate + NAD; enzyme: Glycerol-3-phosphate dehydrogenase [NAD(+)], cytoplasmic (GPD1)
2. Tetradecanoyl-CoA  + Glycerol 3-phosphate => Coenzyme A + LysoPA(14:0/0:0); enzyme: Glycerol-3-phosphate acyltransferase (GNPAT), glycerol-3-phosphate acyltransferase
3. LysoPA(14:0/0:0) + Docosadienoyl-CoA => Coenzyme A + PA(14:0/22:2(13Z,16Z)); enzyme: 1-Acyl-sn-glycerol-3-phosphate acyltransferase (AGPAT1)
4. PA(14:0/22:2(13Z,16Z)) + Water => DG(14:0/22:2(13Z,16Z)/0:0) + Phosphate; enzyme: Phosphatidate phosphatase
5. DG(14:0/22:2(13Z,16Z)/0:0) + Arachidonyl-CoA => TG(14:0/22:2(13Z,16Z)/20:4(5Z,8Z,11Z,14Z)) + Coenzyme A; enzyme: Diacylglycerol O-acyltransferase

Proteins:
Glycerol-3-phosphate dehydrogenase [NAD(+)], cytoplasmic (GPD1, Q5EA88)

Metabolites:
Arachidonyl-CoA; Coenzyme A; DG(14:0/22:2(13Z,16Z)/0:0); Dihydroxyacetone phosphate; Docosadienoyl-CoA; Glycerol 3-phosphate; Hydrogen Ion; LysoPA(14:0/0:0); NAD; NADH; PA(14:0/22:2(13Z,16Z)); Phosphate; Tetradecanoyl-CoA ; TG(14:0/22:2(13Z,16Z)/20:4(5Z,8Z,11Z,14Z)); Water

References:
PMID 16305752, PMID 16276094, PMID 11860120, PMID 19393038, PMID 11827942, PMID 12077321

Pathway: De Novo Triacylglycerol Biosynthesis TG(14:0/22:2(13Z,16Z)/20:4(5Z,8Z,11Z,14Z)) (SMP0151269, PW152938)